Enterococcus faecium 504 (maitevs/proyecto_redes): Nucleotide Metabolism
Organism: Enterococcus faecium 504
3 reactions and 5 genes.
The model file names no subsystems; reactions are grouped by the subsystem or pathway that their identifiers have in BiGG, VMH, KEGG or MetaCyc, so a group may be only a fragment of its pathway.

reaction | equation | compartment | EC | gene rule | PMID
ADK2: Adenylate kinase (Inorganic triphosphate) | AMP + Triphosphate(5-) <-> ADP + Diphosphate | cytosol | 2.7.4.3 | E6A31_RS00440 or HMPREF1347_RS10475 | -
CTPS1: CTP Synthase (NH3) | ATP-energy + Ammonium + UTP -> ADP + CTP + 2 H+ + phosphate | cytosol | 6.3.4.2 | HMPREF1347_RS04575 | -
AIRC4: Phosphoribosylaminoimidazole carboxylase | 5-amino-1-(5-phospho-D-ribosyl)imidazole + ATP-energy + Bicarbonate -> 5-amino-1-(5-phospho-D-ribosyl)imidazole-4-carboxylate + ADP + H+ + phosphate | cytosol | - | 1134805.3.61_9.peg or 1134805.3.62_22.peg | -